rsol (cdanielmachado/carveme): Folate Metabolism
Organism: an organism or community that the file does not name
11 reactions and 15 genes.
The model file names no subsystems; reactions are grouped by the subsystem or pathway that their identifiers have in BiGG, VMH, KEGG or MetaCyc, so a group may be only a fragment of its pathway.

- 2-Amino-4-hydroxy-6-(erythro-1,2,3-trihydroxypropyl)dihydropteridine triphosphate + 3 H2O => Dihydroneopterin + 2 H+ + 3 Phosphate in the cytosol. Alkaline phosphatase  Dihydroneopterin (EC 3.1.3.1), encoded by WP_011000064.1.
- 7,8-Dihydrofolate + Nicotinamide adenine dinucleotide phosphate <=> Nicotinamide adenine dinucleotide phosphate - reduced + Folate in the cytosol. Dihydrofolate reductase, encoded by WP_011000898.1.
- Glycolaldehyde + H2O + Nicotinamide adenine dinucleotide => Glycolate + 2 H+ + Nicotinamide adenine dinucleotide - reduced in the cytosol. Glycolaldehyde dehydrogenase (EC 1.2.1.21), encoded by WP_011002273.1.
- 5-Formyltetrahydrofolate + ATP => ADP + 5,10-Methenyltetrahydrofolate + Phosphate in the cytosol. 5 formethyltetrahydrofolate cyclo ligase (EC 6.3.3.2), encoded by WP_011000056.1.
- H2O + 5,10-Methenyltetrahydrofolate <=> 10-Formyltetrahydrofolate + H+ in the cytosol. Methenyltetrahydrofolate cyclohydrolase (EC 3.5.4.9), encoded by WP_011001538.1.
- 10-Formyltetrahydrofolate + H2O => Formate + H+ + 5,6,7,8-Tetrahydrofolate in the cytosol. Formyltetrahydrofolate deformylase (EC 3.5.1.10), encoded by WP_011001810.1 or WP_011003384.1.
- Glycine + Nicotinamide adenine dinucleotide + 5,6,7,8-Tetrahydrofolate => CO2 + 5,10-Methylenetetrahydrofolate + Nicotinamide adenine dinucleotide - reduced + Ammonium in the cytosol. Glycine Cleavage System (EC 2.1.2.10), encoded by WP_011003179.1 or (WP_011001220.1 and WP_011003179.1) or (WP_011001545.1 and WP_011003177.1 and WP_011003178.1) or (WP_011001545.1 and WP_011003178.1 and WP_011003179.1) or (WP_011001220.1 and WP_011003177.1 and WP_011003178.1 and WP_011003179.1) or (WP_011001545.1 and WP_011003177.1 and WP_011003178.1 and WP_011003179.1).
- 5,10-Methylenetetrahydrofolate + Nicotinamide adenine dinucleotide phosphate <=> 5,10-Methenyltetrahydrofolate + Nicotinamide adenine dinucleotide phosphate - reduced in the cytosol. Methylenetetrahydrofolate dehydrogenase (NADP) (EC 1.5.1.5), encoded by WP_011001538.1.
- H2O + 5,10-Methenyltetrahydrofolate => 5-Formyltetrahydrofolate + H+ in the cytosol. Tetrahydrofolate aminomethyltransferase (EC 2.1.2.10), encoded by WP_011000684.1.
- 5,10-Methylenetetrahydrofolate + Nicotinamide adenine dinucleotide => 5,10-Methenyltetrahydrofolate + Nicotinamide adenine dinucleotide - reduced in the cytosol. Methylenetetrahydrofolate dehydrogenase  NAD (EC 1.5.1.15), encoded by WP_011000251.1.
- 2 H+ + 5,10-Methylenetetrahydrofolate + Nicotinamide adenine dinucleotide phosphate - reduced => 5-Methyltetrahydrofolate + Nicotinamide adenine dinucleotide phosphate in the cytosol. 5 10 methylenetetrahydrofolatereductase  NADPH (EC 1.5.1.20), encoded by WP_011000058.1.